beta-D-glucuronide and D-glucuronate degradation in an organism or community that the file does not name
Subsystem of bin_169 (David-Lee86/min-com-choc), a genome-scale metabolic model of an organism or community that the file does not name. It holds 3 reactions and 2 genes.

1. beta-D-glucuronoside glucuronosohydrolase
   a β-D-glucuronoside + H2O -> D-glucopyranuronate + an alcohol  (cytosol)

2. RXN-14693
   D-glucopyranuronate <-> aldehydo-D-glucuronate  (cytosol)

3. D-glucuronate aldose-ketose-isomerase
   aldehydo-D-glucuronate -> D-fructuronate  (cytosol)
   Genes: (bin_169_contig76_31757_33175_-) or (bin_169_contig12_23112_24578_+)

Genes: bin_169_contig76_31757_33175_-, bin_169_contig12_23112_24578_+